Transport without gpr in Lactococcus cremoris subsp. cremoris MG1363
Subsystem of MG1363_20190628_active_subnetwork (SystemsBioinformatics/ecmtool), a genome-scale metabolic model of Lactococcus cremoris subsp. cremoris MG1363. It holds 24 reactions and 6 genes.

reaction | equation | compartment | EC | gene rule | PMID
thiamine transport via ABC system | H2O [cytosol] + ATP [cytosol] + Thiamin [extracellular space] → Thiamin [cytosol] + Phosphate [cytosol] + ADP [cytosol] + H [cytosol] | several | - | thiT and ecfA1 and ecfA2 and ecfT | -
L tryptophan transport inout via proton symport | L_Tryptophan [extracellular space] + H [extracellular space] ⇌ H [cytosol] + L_Tryptophan [cytosol] | several | - | - | -
ethanol transport inout via diffusion | Ethanol [extracellular space] ⇌ Ethanol [cytosol] | several | - | - | -
L proline transport out via proton antiport | L_Proline [cytosol] + H [extracellular space] → H [cytosol] + L_Proline [extracellular space] | several | - | - | -
L phenylalanine transport inout via proton symport | L_Phenylalanine [extracellular space] + H [extracellular space] ⇌ H [cytosol] + L_Phenylalanine [cytosol] | several | - | - | -
Formate transport in via proton symport | Formate [extracellular space] + H [extracellular space] ⇌ H [cytosol] + Formate [cytosol] | several | - | fdhC | -
L serine transport inout via proton symport | H [extracellular space] + L_Serine [extracellular space] ⇌ L Serine [cytosol] + H [cytosol] | several | - | - | -
CO2 transport out via diffusion | CO2 [extracellular space] ⇌ CO2 [cytosol] | several | - | - | -
H2O transport via diffusion | H2O [extracellular space] ⇌ H2O [cytosol] | several | - | - | -
L threonine transport inout via proton symporter | H [extracellular space] + L_Threonine [extracellular space] ⇌ L_Threonine [cytosol] + H [cytosol] | several | - | - | -
L aspartate transport in via proton symport | L_Aspartate [extracellular space] + H [extracellular space] ⇌ L_Aspartate [cytosol] + H [cytosol] | several | - | - | -
2 methylbutanal transport | 2_Methylbutanal [cytosol] ⇌ 2_Methylbutanal [extracellular space] | several | - | - | -
L cysteine transport in via proton symport | L_Cysteine [extracellular space] + H [extracellular space] → L_Cysteine [cytosol] + H [cytosol] | several | - | - | -
L asparagine transport in via proton symport | H [extracellular space] + L_Asparagine [extracellular space] → L_Asparagine [cytosol] + H [cytosol] | several | - | - | -
L isoeucine transport inout via proton symport | L_Isoleucine [extracellular space] + H [extracellular space] ⇌ L_Isoleucine [cytosol] + H [cytosol] | several | - | brnQ | -
L leucine transport inout via proton symport | H [extracellular space] + L_Leucine [extracellular space] ⇌ L_Leucine [cytosol] + H [cytosol] | several | - | brnQ | -
acetate transport inout via proton symport | H [extracellular space] + Acetate [extracellular space] ⇌ Acetate [cytosol] + H [cytosol] | several | - | - | -
succinate transporter inout via proton symport | Succinate [extracellular space] + H [extracellular space] ⇌ H [cytosol] + Succinate [cytosol] | several | - | - | -
L histidine transport in via proton symport | L_Histidine [extracellular space] + H [extracellular space] → L_Histidine [cytosol] + H [cytosol] | several | - | - | -
L valine transport inout via proton symport | L_Valine [extracellular space] + H [extracellular space] ⇌ H [cytosol] + L_Valine [cytosol] | several | - | brnQ | -
h2s transport via diffusion | Hydrogen_sulfide [cytosol] ⇌ Hydrogen_sulfide [extracellular space] | several | - | - | -
Nicotinic acid uptake | Nicotinate [extracellular space] → Nicotinate [cytosol] | several | - | - | -
L tyrosine transport inout via proton symport | L_Tyrosine [extracellular space] + H [extracellular space] ⇌ H [cytosol] + L_Tyrosine [cytosol] | several | - | - | -
Pantothenate reversible transport via proton symport | R Pantothenate [extracellular space] + H [extracellular space] ⇌ H [cytosol] + R Pantothenate [cytosol] | several | - | - | -

Genes: thiT, ecfA1, ecfA2, ecfT, fdhC, brnQ